A KEGG organism pathway
Organism: Diaphorobacter sp. LI3
Derived from the reference map by orthology, which does not show that the pathway is active here.
Only part of this genome's gene assignments is listed here.

Reactions:
  Thiamin monophosphate => Thiamin diphosphate. ATP + Thiamin monophosphate <=> ADP + Thiamin diphosphate (R00617, EC 2.7.4.16). Catalysed by thiamine-monophosphate kinase: thiL (MRB47_02130).

The pathway described above: Thiamine metabolism - Diaphorobacter sp. LI3
KEGG pathway dil00730
Class: Metabolism > Metabolism of cofactors and vitamins
